One subsystem of 1787.14 (emmamglass/ProbioticsAndWomensHealth), a genome-scale metabolic model of Mycobacterium szulgai: 5 reactions and 39 genes.
The model file names no subsystems; reactions are grouped by the subsystem or pathway that their identifiers have in BiGG, VMH, KEGG or MetaCyc, so a group may be only a fragment of its pathway.
Identifiers like myo:OEM_14520 are KEGG genes, often of other species, which seem to stand in for this genome's matching genes.

1. rxn07573, EC 1.1.1.-
   3-Oxostearoyl-CoA + NADPH + H+ ⇌ 3-Hydroxystearoyl-CoA + NADP  (cytosol)
   Genes: myo:OEM_14520 or arca:HC352_04655 or sma:SAVERM_7259 or brw:GOP56_10450 or vga:BSQ33_14210 or mmar:MODMU_1763 or cwo:Cwoe_2839 or mye:AB431_15990 or ssan:NX02_03085 or mfj:MFLOJ_33560 or mmi:MMAR_5288 or myo:OEM_22800 or mit:OCO_07580 or mcz:BN45_100058 or pko:PKOR_18575 or hqi:H9L05_06265 or mkn:MKAN_16780 or mmi:MMAR_4927 or ndk:I601_0570 or dwd:DSCW_59070 or cyj:Cyan7822_4673 or psyh:D0S48_15960 or cgc:Cyagr_3231 or aba:Acid345_0265 or rer:RER_51740 or rce:RC1_1571 or mnv:MNVI_06170 or mav:MAV_1572 or amn:RAM_07280 or sus:Acid_2442 or amd:AMED_4941 or dwd:DSCW_59060 or mkn:MKAN_15770 or src:M271_36090 or sacg:FDZ84_06455 or cthm:CFE_0983

2. rxn07725, EC 4.2.1.-
   (6Z,9Z,12Z,15Z,18Z,21Z)-3-Hydroxytetracosahexa-6,9,12,15,18,21- enoyl-CoA ⇌ H2O + (2E,6Z,9Z,12Z,15Z,18Z,21Z)-Tetracosahepta-2,6,9,12,15,18,21-enoyl- CoA  (cytosol)
   Genes: mkn:MKAN_09625

3. rxn07724, EC 1.3.3.6
   (2E,6Z,9Z,12Z,15Z,18Z,21Z)-Tetracosahepta-2,6,9,12,15,18,21-enoyl- CoA + FADH2 → (6Z,9Z,12Z,15Z,18Z,21Z)-Tetracosahexaenoyl-CoA + FAD  (cytosol)
   Genes: cdo:CDOO_09020 or mshg:MSG_03314

4. rxn07741, EC 4.2.1.-
   (6Z,9Z,12Z,15Z,18Z)-3-Hydroxytetracosapenta-6,9,12,15,18-enoyl-CoA ⇌ H2O + (2E,6Z,9Z,12Z,15Z,18Z)-Tetracosahexa-2,6,9,12,15,18-enoyl-CoA  (cytosol)
   Genes: mkn:MKAN_09625

5. rxn07740, EC 1.3.3.6
   (2E,6Z,9Z,12Z,15Z,18Z)-Tetracosahexa-2,6,9,12,15,18-enoyl-CoA + FADH2 → (6Z,9Z,12Z,15Z,18Z)-Tetracosapentaenoyl-CoA + FAD  (cytosol)
   Genes: cdo:CDOO_09020 or mshg:MSG_03314

Subsystem: Biosynthesis of unsaturated fatty acids